Benzoate degradation in Leptospira interrogans serovar Lai str. 56601
Subsystem of 189518.3 (emmamglass/PATHGENN), a genome-scale metabolic model of Leptospira interrogans serovar Lai str. 56601. It holds 3 reactions and 4 genes.
The model file names no subsystems; reactions are grouped by the subsystem or pathway that their identifiers have in BiGG, VMH, KEGG or MetaCyc, so a group may be only a fragment of its pathway.
The model names genes by KEGG entries, such as vcp:H9L18_12175. These are probably homologs, not this organism's own genes.

1. 3-hydroxypimeloyl-CoA:NAD+ oxidoreductase, EC 1.1.1.259
   3-Hydroxypimelyl-CoA + NAD <=> 3-Ketopimelyl-CoA + NADH + H+  (cytosol)
   Genes: vcp:H9L18_12175

2. dicarboxylate 3oxoacyl-coa thiolase (c7:0), EC 2.3.1.-
   CoA + 3-Ketopimelyl-CoA <=> Glutaryl-CoA + Acetyl-CoA  (cytosol)
   Genes: lil:LA_2689 or lil:LA_4114

3. 4-Carboxymuconolactone carboxy-lyase, EC 4.1.1.44
   4-Carboxymuconolactone + H+ => 3-oxoadipate-enol-lactone + CO2  (cytosol)
   Genes: fad:CDH04_06500